D-Arginine and D-ornithine metabolism in an organism or community that the file does not name
Subsystem of PS_utrecht_gapfilled_RCH2-D-Mannitol (NJPBioInfoProjects/bf768_final_project_psimiae_database), a genome-scale metabolic model of an organism or community that the file does not name. It holds 3 reactions.
The model file names no subsystems; reactions are grouped by the subsystem or pathway that their identifiers have in BiGG, VMH, KEGG or MetaCyc, so a group may be only a fragment of its pathway.

1. D-threo-2,4-diaminopentanoate:NAD+ oxidoreductase (deaminating) (rxn02930_c0), EC 1.4.1.12
   2-Amino-4-oxopentanoate + NADH + NH3 + H+ → H2O + 2,4-Diaminopentanoate + NAD  (cytosol)

2. D-Ornithine 4,5-aminomutase (rxn01780_c0), EC 5.4.3.5
   2,4-Diaminopentanoate → D-Ornithine  (cytosol)

3. ornithine racemase (rxn00472_c0), EC 5.1.1.10, 5.1.1.12, 5.1.1.9
   D-Ornithine → Ornithine  (cytosol)